EMBL GEMs Flaviflexus massiliensis SIT4: Polyprenyl Metabolism
Organism: Flaviflexus massiliensis SIT4
4 reactions and 1 gene.
The model file names no subsystems; reactions are grouped by the subsystem or pathway that their identifiers have in BiGG, VMH, KEGG or MetaCyc, so a group may be only a fragment of its pathway.

- Farnesyl diphosphate + 7 Isopentenyl diphosphate => 7 Diphosphate + (E,E,E,E,E,E,E,Z,Z) Decaprenyl diphosphate in the cytosol. DCPDPS, no gene assigned.
- Isopentenyl diphosphate + (E,E,E,E,E,E,E,Z,Z) Decaprenyl diphosphate => Diphosphate + Undecaprenyl diphosphate in the cytosol. UDPDPS2, encoded by WP_054952316.1.
- Farnesyl diphosphate + 7 Isopentenyl diphosphate => 7 Diphosphate + All trans Decaprenyl diphosphate in the cytosol. Decaprenyl synthase (EC 2.5.1.91), no gene assigned.
- Isopentenyl diphosphate + All trans Decaprenyl diphosphate => Diphosphate + Undecaprenyl diphosphate in the cytosol. Undecaprenyl-diphosphate synthase, encoded by WP_054952316.1.